A KEGG organism pathway
Organism: Chlamydia muridarum Nigg CM972 (Prokaryotes > Bacteria > Chlamydiota > Chlamydia)
Projected from a reference pathway through KEGG orthologs, so not all of it need apply to this organism.

## Reactions
* Nicotinate D-ribonucleotide => Nicotinate D-ribonucleoside. Nicotinate D-ribonucleotide + H2O <=> Nicotinate D-ribonucleoside + Orthophosphate (R03346, EC 3.1.3.5). Catalysed by 5'/3'-nucleotidase: Y015_02590.
* Nicotinamide D-ribonucleotide => Nicotinamide-beta-riboside. Nicotinamide D-ribonucleotide + H2O <=> Nicotinamide-beta-riboside + Orthophosphate (R02323, EC 3.1.3.5). Catalysed by 5'/3'-nucleotidase: Y015_02590.

The pathway described above: Nicotinate and nicotinamide metabolism - Chlamydia muridarum Nigg CM972
KEGG pathway cmur00760
Class: Metabolism > Metabolism of cofactors and vitamins
